GPB:bin_000083 (msysbio/microbetag): Butanoate metabolism
Organism: an organism or community that the file does not name
7 reactions and 3 genes.
The model file names no subsystems; reactions are grouped by the subsystem or pathway that their identifiers have in BiGG, VMH, KEGG or MetaCyc, so a group may be only a fragment of its pathway.

1. 3-HYDROXYBUTYRATE-DEHYDROGENASE-RXN (BDH), EC 1.1.1.30
   (R)-3-Hydroxybutanoate + NAD+ ⇌ Acetoacetate + H+ + NADH  (cytosol)
   Genes: GPB_bin_000083_GPB_bin_000083_contig_000001_440

2. Butyryl-coA reductase (NADH) (BTCOARx), EC 1.2.1.10, 1.2.1.57, 1.2.1.87
   Butanoyl-CoA + H+ + NADH → Butanal + CoA + NAD+  (cytosol)
   Genes: GPB_bin_000083_GPB_bin_000083_contig_000001_278

3. HCO3 equilibration reaction (HCO3E), EC 4.2.1.1
   CO2 + H2O ⇌ H+ + Bicarbonate  (cytosol)
   Genes: none (spontaneous)

4. ACTD_1
   Diacetyl + NADH + H+ → R Acetoin + NAD+  (cytosol)
   Genes: GPB_bin_000083_GPB_bin_000083_contig_000001_707

5. Acetoin dehydrogenase (ACTDa)
   R Acetoin + NADP+ → Diacetyl + H+ + NADPH  (cytosol)

6. SAOR
   Diacetyl + NADH + H+ → S-acetoin + NAD+  (cytosol)
   Genes: GPB_bin_000083_GPB_bin_000083_contig_000001_707

7. ARSR
   R Acetoin ⇌ S-acetoin  (cytosol)